Reactions with no subsystem in Geobacter metallireducens (part 1 of 3)
Subsystem of Geobacter_metallireducens_GS-15_SEED_model (yw595/SEED), a genome-scale metabolic model of Geobacter metallireducens. It holds 497 reactions and 236 genes.

- FADH2 + Ubiquinone-8 -> FAD + Ubiquinol-8 in the cytosol. succinate dehyrdogenase, encoded by (peg.2836 and peg.2837) or (peg.322 and peg.323).
- Phosphate [extracellular] + 3 Na+_Na [extracellular] <-> Phosphate [cytosol] + 3 Na+_Na [cytosol]. PIt8 (EC 2.A.58.-.-), encoded by peg.1884.
- H+ [cytosol] + Na+_Na [extracellular] <-> H+ [extracellular] + Na+_Na [cytosol]. Proton sodium antiport, encoded by peg.1473.
- Glycerol-3-phosphate + Tetradecenoyl-ACP -> ACP + 1-tetradec-7-enoyl-sn-glycerol 3-phosphate in the cytosol. glycerol-3-phosphate acyltransferase (C14:1) (EC 2.3.1.15), encoded by peg.1437 and peg.2897.
- Isobutyryl-CoA + ACP <-> CoA + isobutyryl-ACP in the cytosol. 2-methylpropionyl-CoA:[acyl-carrier-protein] transferase (EC 2.3.1.0), encoded by peg.1439.
- H+ + Malonyl-acyl-carrierprotein- + isobutyryl-ACP -> CO2 + ACP + 4-methyl-3-oxo-pentanoyl-ACP in the cytosol. 2-methylpropionyl-ACP:malonyl-[acyl-carrier-protein] C-acyltransferase (decarboxylating) (EC 2.3.1.0), encoded by peg.1438 and peg.1442.
- 2-Methylbutyryl-CoA + ACP <-> CoA + 2-methylbutyryl-ACP in the cytosol. 2-methylbutanoyl-CoA:[acyl-carrier-protein] transferase (EC 2.3.1.0), encoded by peg.1439.
- H+ + Malonyl-acyl-carrierprotein- + 2-methylbutyryl-ACP -> CO2 + ACP + 4-methyl-3-oxo-hexanoyl-ACP in the cytosol. 4-methyl-3-oxo-hexanoyl-ACP:malonyl-[acyl-carrier-protein] C-acyltransferase (decarboxylating) (EC 2.3.1.0), encoded by peg.1438 and peg.1442.
- Isovaleryl-CoA + ACP <-> CoA + isovaleryl-ACP in the cytosol. 3-methylbutanoyl-CoA:[acyl-carrier-protein] transferase (EC 2.3.1.0), encoded by peg.1439.
- H+ + Malonyl-acyl-carrierprotein- + isovaleryl-ACP -> CO2 + ACP + 5-methyl-3-oxo-hexanoyl-ACP in the cytosol. 3-methylbutanoyl-ACP:malonyl-[acyl-carrier-protein] C-acyltransferase (decarboxylating) (EC 2.3.1.0), encoded by peg.1438 and peg.1442.
- CoA + 14-methyl-pentadecanoyl-ACP <-> fa6coa + ACP in the cytosol. 14-methyl-pentadecanoyl-ACP:[acyl-carrier-protein] transferase (EC 2.3.1.0), encoded by peg.1439.
- fa6coa + 1-isohexadecanoyl-sn-glycerol 3-phosphate -> CoA + 1,2-diisohexadecanoyl-sn-glycerol 3-phosphate in the cytosol. isohexadecanoyl-1-acylglycerol-3-phosphate O-acyltransferase (EC 2.3.1.51), encoded by peg.375.
- CTP + 1,2-diisohexadecanoyl-sn-glycerol 3-phosphate <-> PPi + CDP-1,2-diisohexadecanoylglycerol in the cytosol. isohexadecanoyl-phosphatidate cytidylyltransferase (EC 2.7.7.41), encoded by peg.1933.
- Glycerol-3-phosphate + CDP-1,2-diisohexadecanoylglycerol <-> CMP + Diisohexadecanoylphosphatidylglycerophosphate in the cytosol. isohexadecanoyl-CDPdiacylglycerol:sn-glycerol-3-phosphate 3-phosphatidyltransferase (EC 2.7.8.5), encoded by peg.886.
- H2O + Diisohexadecanoylphosphatidylglycerophosphate -> Phosphate + H+ + Diisohexadecanoylphosphatidylglycerol in the cytosol. isohexadecanoyl-Phosphatidylglycerophosphate phosphohydrolase (EC 3.1.3.27), encoded by peg.226.
- 2 Diisohexadecanoylphosphatidylglycerol <-> Glycerol + Isohexadecanoylcardiolipin (B. subtilis) in the cytosol. isohexadecanoyl-cardiolipin synthase, encoded by peg.128.
- 2 Dianteisoheptadecanoylphosphatidylglycerol <-> Glycerol + Anteisoheptadecanoylcardiolipin (B. subtilis) in the cytosol. anteisoheptadecanoyl-cardiolipin synthase, encoded by peg.128.
- 2 Dianteisopentadecanoylphosphatidylglycerol <-> Glycerol + Anteisopentadecanoylcardiolipin (B. subtilis) in the cytosol. anteisopentadecanoyl-cardiolipin synthase, encoded by peg.128.
- 2 Diisopentadecanoylphosphatidylglycerol <-> Glycerol + Isopentadecanoylcardiolipin (B. subtilis) in the cytosol. isopentadecanoyl-cardiolipin synthase, encoded by peg.128.
- 2 Phosphatidylglycerol dioctadecanoyl <-> Glycerol + Stearoylcardiolipin (B. subtilis) in the cytosol. stearoyl-cardiolipin synthase, encoded by peg.128.
- 2 Diisotetradecanoylphosphatidylglycerol <-> Glycerol + Isotetradecanoylcardiolipin (B. subtilis) in the cytosol. isotetradecanoyl-cardiolipin synthase, encoded by peg.128.
- 2 Phosphatidylglycerol ditetradecanoyl <-> Glycerol + Myristoylcardiolipin (B. subtilis) in the cytosol. myristoyl-cardiolipin synthase, encoded by peg.128.
- 2 Phosphatidylglycerol dihexadecanoyl <-> Glycerol + Palmitoylcardiolipin (B. subtilis) in the cytosol. palmitoyl-cardiolipin synthase, encoded by peg.128.
- 2 Diisoheptadecanoylphosphatidylglycerol <-> Glycerol + Isoheptadecanoylcardiolipin (B. subtilis) in the cytosol. isoheptadecanoyl-cardiolipin synthase, encoded by peg.128.
- 34.7965 H2O + 40.1701 ATP + 0.00442729 NAD + 0.00442729 NADP + 0.00442729 CoA + 0.00442729 FAD + 0.00442729 Pyridoxal phosphate + 0.00442729 S-Adenosyl-L-methionine + 0.256013 L-Glutamate + 0.00442729 Heme + 0.00442729 Mn2+ + 0.595803 Glycine + 0.00442729 Zn2+ + 0.500058 L-Alanine + 0.209101 GTP + 0.333546 L-Lysine + 0.234679 L-Aspartate + 0.00442729 Sulfate + 0.288275 L-Arginine + 0.129877 CTP + 0.256013 L-Glutamine + 0.209702 L-Serine + 0.00442729 TPP + 0.00442729 Cu2+ + 0.149341 L-Methionine + 0.140267 UTP + 0.00442729 Ca2+ + 0.0551573 L-Tryptophan + 0.180562 L-Phenylalanine + 0.134251 L-Tyrosine + 0.0889802 L-Cysteine + 0.00442729 Tetrahydrofolate + 0.00442729 Cl- + 0.438657 L-Leucine + 0.00951772 dATP + 0.00442729 Putrescine + 0.0926226 L-Histidine + 0.215426 L-Proline + 0.234679 L-Asparagine + 0.00442729 Co2+ + 0.411598 L-Valine + 0.246647 L-Threonine + 0.00442729 Calomide + 0.00442729 10-Formyltetrahydrofolate + 0.00442729 K+ + 0.00442729 Riboflavin + 0.0139743 dGTP + 0.00442729 Mg_Mg + 0.00442729 Spermidine + 0.282551 L-Isoleucine + 0.00442729 5-Methyltetrahydrofolate + 0.0139743 dCTP + 0.00951772 TTP + 0.0290879 Bactoprenyl diphosphate + 0.00442729 Fe2+ + 0.00442729 fe3 + 0.00442729 ACP + 0.0290879 core oligosaccharide lipid A + 0.010648 phosphatidylethanolamine dioctadecanoyl + 0.010648 Phosphatidylglycerol dioctadecanoyl + 0.00442729 Ubiquinone-8 + 0.0290879 Peptidoglycan polymer (n subunits) + 0.010648 Diisoheptadecanoylphosphatidylethanolamine + 0.010648 Dianteisoheptadecanoylphosphatidylethanolamine + 0.010648 Diisoheptadecanoylphosphatidylglycerol + 0.010648 Dianteisoheptadecanoylphosphatidylglycerol + 0.010648 Stearoylcardiolipin (B. subtilis) + 0.010648 Isoheptadecanoylcardiolipin (B. subtilis) + 0.010648 Anteisoheptadecanoylcardiolipin (B. subtilis) + Protein biosynthesis + DNA replication + RNA transcription -> 40 ADP + 39.9956 Phosphate + 0.602399 PPi + 40 H+ + 0.00442729 Dimethylbenzimidazole + 0.00442729 Cobinamide + Biomass + 0.00442729 apo-ACP + 0.0290879 Peptidoglycan polymer (n-1 subunits) in the cytosol. Biomass, encoded by UNIVERSAL.
- Undecaprenyl-diphospho-N-acetylmuramoyl--N-acetylglucosamine-L-ala-D-glu-meso-2-6-diaminopimeloyl-D-ala-D-ala + Peptidoglycan polymer (n-1 subunits) <-> Bactoprenyl diphosphate + Peptidoglycan polymer (n subunits) in the cytosol. Peptidoglycan subunit synthesis, encoded by (peg.1988) or (peg.366).
- L-Serine + CDP-1,2-diisohexadecanoylglycerol -> CMP + H+ + Diisohexadecanoylphosphatidylserine in the cytosol. isohexadecanoyl-CDPdiacylglycerol-serine O-phosphatidyltransferase (EC 2.7.8.8), encoded by peg.1942.
- 2 H+ + Diisohexadecanoylphosphatidylserine <-> CO2 + Diisohexadecanoylphosphatidylethanolamine in the cytosol. isohexadecanoyl-phosphatidylserine decarboxylase (EC 4.1.1.65), encoded by peg.1941.
- ATP + 1,2-Diisohexadecanoyl-sn-glycerol <-> ADP + 1,2-diisohexadecanoyl-sn-glycerol 3-phosphate in the cytosol. isohexadecanoyl-Diacylglycerol kinase (EC 2.7.1.107), encoded by peg.2810.
- Glycerol-3-phosphate + fa6coa -> CoA + 1-isohexadecanoyl-sn-glycerol 3-phosphate in the cytosol. isohexadecanoyl-glycerol-3-phosphate O-acyltransferase (EC 2.3.1.15), encoded by peg.1437 and peg.2897.
- CoA + 12-methyl-tridecanoyl-ACP <-> fa1coa + ACP in the cytosol. 12-methyl-tridecanoyl-ACP:[acyl-carrier-protein] transferase (EC 2.3.1.0), encoded by peg.1439.
- Glycerol-3-phosphate + fa1coa -> CoA + 1-isotetradecanoyl-sn-glycerol 3-phosphate in the cytosol. isotetradecanoyl-glycerol-3-phosphate O-acyltransferase (EC 2.3.1.15), encoded by peg.1437 and peg.2897.
- fa1coa + 1-isotetradecanoyl-sn-glycerol 3-phosphate -> CoA + 1,2-diisotetradecanoyl-sn-glycerol 3-phosphate in the cytosol. isotetradecanoyl-1-acylglycerol-3-phosphate O-acyltransferase (EC 2.3.1.51), encoded by peg.375.
- ATP + 1,2-Diisotetradecanoyl-sn-glycerol <-> ADP + 1,2-diisotetradecanoyl-sn-glycerol 3-phosphate in the cytosol. isotetradecanoyl-Diacylglycerol kinase (EC 2.7.1.107), encoded by peg.2810.
- CTP + 1,2-diisotetradecanoyl-sn-glycerol 3-phosphate <-> PPi + CDP-1,2-diisotetradecanoylglycerol in the cytosol. isotetradecanoyl-phosphatidate cytidylyltransferase (EC 2.7.7.41), encoded by peg.1933.
- L-Serine + CDP-1,2-diisotetradecanoylglycerol -> CMP + H+ + Diisotetradecanoylphosphatidylserine in the cytosol. isotetradecanoyl-CDPdiacylglycerol-serine O-phosphatidyltransferase (EC 2.7.8.8), encoded by peg.1942.
- 2 H+ + Diisotetradecanoylphosphatidylserine <-> CO2 + Diisotetradecanoylphosphatidylethanolamine in the cytosol. isotetradecanoyl-phosphatidylserine decarboxylase (EC 4.1.1.65), encoded by peg.1941.
- Glycerol-3-phosphate + CDP-1,2-diisotetradecanoylglycerol <-> CMP + Diisotetradecanoylphosphatidylglycerophosphate in the cytosol. isotetradecanoyl-CDPdiacylglycerol:sn-glycerol-3-phosphate 3-phosphatidyltransferase (EC 2.7.8.5), encoded by peg.886.
- H2O + Diisotetradecanoylphosphatidylglycerophosphate -> Phosphate + H+ + Diisotetradecanoylphosphatidylglycerol in the cytosol. isotetradecanoyl-Phosphatidylglycerophosphate phosphohydrolase (EC 3.1.3.27), encoded by peg.226.
- CoA + Myristoyl-ACP <-> Myristoyl-CoA + ACP in the cytosol. tetradecanoyl-ACP:[acyl-carrier-protein] transferase (EC 2.3.1.1), encoded by peg.1439.
- Glycerol-3-phosphate + Myristoyl-CoA -> CoA + 1-tetradecanoyl-sn-glycerol 3-phosphate in the cytosol. myristoyl-glycerol-3-phosphate O-acyltransferase (EC 2.3.1.15), encoded by peg.1437 and peg.2897.
- Myristoyl-ACP + 1-tetradecanoyl-sn-glycerol 3-phosphate -> ACP + 1,2-ditetradecanoyl-sn-glycerol 3-phosphate in the cytosol. 1-tetradecanoyl-sn-glycerol 3-phosphate O-acyltransferase (n-C14:0) (EC 2.3.1.51), encoded by peg.375.
- CoA + hexadecanoyl-acp <-> Palmitoyl-CoA + ACP in the cytosol. hexadecanoyl-ACP:[acyl-carrier-protein] transferase (EC 2.3.1.2), encoded by peg.1439.
- Glycerol-3-phosphate + Palmitoyl-CoA -> CoA + 1-hexadecanoyl-sn-glycerol 3-phosphate in the cytosol. palmitoyl-glycerol-3-phosphate O-acyltransferase (EC 2.3.1.15), encoded by peg.1437 and peg.2897.
- Palmitoyl-CoA + 1-hexadecanoyl-sn-glycerol 3-phosphate -> CoA + 1,2-dihexadecanoyl-sn-glycerol 3-phosphate in the cytosol. palmitoyl-1-acylglycerol-3-phosphate O-acyltransferase (EC 2.3.1.51), encoded by peg.375.
- ATP + 1,2-Diacyl-sn-glycerol dihexadecanoyl <-> ADP + 1,2-dihexadecanoyl-sn-glycerol 3-phosphate in the cytosol. diacylglycerol kinase (n-C16:0) (EC 2.7.1.107), encoded by peg.2810.
- CTP + 1,2-dihexadecanoyl-sn-glycerol 3-phosphate <-> PPi + CDP-1,2-dihexadecanoylglycerol in the cytosol. CDP-diacylglycerol synthetase (n-C16:0) (EC 2.7.7.41), encoded by peg.1933.
- L-Serine + CDP-1,2-dihexadecanoylglycerol -> CMP + H+ + phosphatidylserine dihexadecanoyl in the cytosol. Phosphatidylserine syntase (n-C16:0) (EC 2.7.8.8), encoded by peg.1942.
- 2 H+ + phosphatidylserine dihexadecanoyl <-> CO2 + phosphatidylethanolamine dihexadecanoyl in the cytosol. Phosphatidylserine decarboxylase (n-C16:0) (EC 4.1.1.65), encoded by peg.1941.
- Glycerol-3-phosphate + CDP-1,2-dihexadecanoylglycerol <-> CMP + Phosphatidylglycerophosphate dihexadecanoyl in the cytosol. Phosphatidylglycerol synthase (n-C16:0) (EC 2.7.8.5), encoded by peg.886.
- H2O + Phosphatidylglycerophosphate dihexadecanoyl -> Phosphate + H+ + Phosphatidylglycerol dihexadecanoyl in the cytosol. phosphatidylglycerol phosphate phosphatase (n-C16:0) (EC 3.1.3.27), encoded by peg.226.
- Palmitoyl-ACP + 1-hexadecanoyl-sn-glycerol 3-phosphate -> ACP + 1,2-dihexadecanoyl-sn-glycerol 3-phosphate in the cytosol. 1-hexadecanoyl-sn-glycerol 3-phosphate O-acyltransferase (n-C16:0) (EC 2.3.1.51), encoded by peg.375.
- CoA + 13-methyl-tetra-decanoyl-ACP <-> fa3coa + ACP in the cytosol. 13-methyl-tetra-decanoyl-ACP:[acyl-carrier-protein] transferase (EC 2.3.1.0), encoded by peg.1439.
- fa3coa + 1-isopentadecanoyl-sn-glycerol 3-phosphate -> CoA + 1,2-diisopentadecanoyl-sn-glycerol 3-phosphate in the cytosol. isopentadecanoyl-1-acylglycerol-3-phosphate O-acyltransferase (EC 2.3.1.51), encoded by peg.375.
- ATP + 1,2-Diisopentadecanoyl-sn-glycerol <-> ADP + 1,2-diisopentadecanoyl-sn-glycerol 3-phosphate in the cytosol. isopentadecanoyl-Diacylglycerol kinase (EC 2.7.1.107), encoded by peg.2810.
- CTP + 1,2-diisopentadecanoyl-sn-glycerol 3-phosphate <-> PPi + CDP-1,2-diisopentadecanoylglycerol in the cytosol. isopentadecanoyl-phosphatidate cytidylyltransferase (EC 2.7.7.41), encoded by peg.1933.
- Glycerol-3-phosphate + CDP-1,2-diisopentadecanoylglycerol <-> CMP + Diisopentadecanoylphosphatidylglycerophosphate in the cytosol. isopentadecanoyl-CDPdiacylglycerol:sn-glycerol-3-phosphate 3-phosphatidyltransferase (EC 2.7.8.5), encoded by peg.886.
- H2O + Diisopentadecanoylphosphatidylglycerophosphate -> Phosphate + H+ + Diisopentadecanoylphosphatidylglycerol in the cytosol. isopentadecanoyl-Phosphatidylglycerophosphate phosphohydrolase (EC 3.1.3.27), encoded by peg.226.
- L-Serine + CDP-1,2-diisopentadecanoylglycerol -> CMP + H+ + Diisopentadecanoylphosphatidylserine in the cytosol. isopentadecanoyl-CDPdiacylglycerol-serine O-phosphatidyltransferase (EC 2.7.8.8), encoded by peg.1942.
- 2 H+ + Diisopentadecanoylphosphatidylserine <-> CO2 + Diisopentadecanoylphosphatidylethanolamine in the cytosol. isopentadecanoyl-phosphatidylserine decarboxylase (EC 4.1.1.65), encoded by peg.1941.
- Glycerol-3-phosphate + fa3coa -> CoA + 1-isopentadecanoyl-sn-glycerol 3-phosphate in the cytosol. isopentadecanoyl-glycerol-3-phosphate O-acyltransferase (EC 2.3.1.15), encoded by peg.1437 and peg.2897.
- CoA + 14-methyl-hexa-decanoyl-ACP <-> fa12coa + ACP in the cytosol. 14-methyl-hexa-decanoyl-ACP:[acyl-carrier-protein] transferase (EC 2.3.1.0), encoded by peg.1439.
- fa12coa + 1-anteisoheptadecanoyl-sn-glycerol 3-phosphate -> CoA + 1,2-dianteisoheptadecanoyl-sn-glycerol 3-phosphate in the cytosol. anteisoheptadecanoyl-1-acylglycerol-3-phosphate O-acyltransferase (EC 2.3.1.51), encoded by peg.375.
- ATP + 1,2-Dianteisoheptadecanoyl-sn-glycerol <-> ADP + 1,2-dianteisoheptadecanoyl-sn-glycerol 3-phosphate in the cytosol. anteisoheptadecanoyl-Diacylglycerol kinase (EC 2.7.1.107), encoded by peg.2810.
- CTP + 1,2-dianteisoheptadecanoyl-sn-glycerol 3-phosphate <-> PPi + CDP-1,2-dianteisoheptadecanoylglycerol in the cytosol. anteisoheptadecanoyl-phosphatidate cytidylyltransferase (EC 2.7.7.41), encoded by peg.1933.
- L-Serine + CDP-1,2-dianteisoheptadecanoylglycerol -> CMP + H+ + Dianteisoheptadecanoylphosphatidylserine in the cytosol. anteisoheptadecanoyl-CDPdiacylglycerol-serine O-phosphatidyltransferase (EC 2.7.8.8), encoded by peg.1942.
- 2 H+ + Dianteisoheptadecanoylphosphatidylserine <-> CO2 + Dianteisoheptadecanoylphosphatidylethanolamine in the cytosol. anteisoheptadecanoyl-phosphatidylserine decarboxylase (EC 4.1.1.65), encoded by peg.1941.
- Glycerol-3-phosphate + CDP-1,2-dianteisoheptadecanoylglycerol <-> CMP + Dianteisoheptadecanoylphosphatidylglycerophosphate in the cytosol. anteisoheptadecanoyl-CDPdiacylglycerol:sn-glycerol-3-phosphate 3-phosphatidyltransferase (EC 2.7.8.5), encoded by peg.886.
- H2O + Dianteisoheptadecanoylphosphatidylglycerophosphate -> Phosphate + H+ + Dianteisoheptadecanoylphosphatidylglycerol in the cytosol. anteisoheptadecanoyl-Phosphatidylglycerophosphate phosphohydrolase (EC 3.1.3.27), encoded by peg.226.
- Glycerol-3-phosphate + fa12coa -> CoA + 1-anteisoheptadecanoyl-sn-glycerol 3-phosphate in the cytosol. anteisoheptadecanoyl-glycerol-3-phosphate O-acyltransferase (EC 2.3.1.15), encoded by peg.1437 and peg.2897.
- CoA + 12-methyl-tetra-decanoyl-ACP <-> fa4coa + ACP in the cytosol. 12-methyl-tetra-decanoyl-ACP:[acyl-carrier-protein] transferase (EC 2.3.1.0), encoded by peg.1439.
- Glycerol-3-phosphate + fa4coa -> CoA + 1-anteisopentadecanoyl-sn-glycerol 3-phosphate in the cytosol. anteisopentadecanoyl-glycerol-3-phosphate O-acyltransferase (EC 2.3.1.15), encoded by peg.1437 and peg.2897.
- fa4coa + 1-anteisopentadecanoyl-sn-glycerol 3-phosphate -> CoA + 1,2-dianteisopentadecanoyl-sn-glycerol 3-phosphate in the cytosol. anteisopentadecanoyl-1-acylglycerol-3-phosphate O-acyltransferase (EC 2.3.1.51), encoded by peg.375.
- ATP + 1,2-Dianteisopentadecanoyl-sn-glycerol <-> ADP + 1,2-dianteisopentadecanoyl-sn-glycerol 3-phosphate in the cytosol. anteisopentadecanoyl-Diacylglycerol kinase (EC 2.7.1.107), encoded by peg.2810.
- CTP + 1,2-dianteisopentadecanoyl-sn-glycerol 3-phosphate <-> PPi + CDP-1,2-dianteisopentadecanoylglycerol in the cytosol. anteisopentadecanoyl-phosphatidate cytidylyltransferase (EC 2.7.7.41), encoded by peg.1933.
- L-Serine + CDP-1,2-dianteisopentadecanoylglycerol -> CMP + H+ + Dianteisopentadecanoylphosphatidylserine in the cytosol. anteisopentadecanoyl-CDPdiacylglycerol-serine O-phosphatidyltransferase (EC 2.7.8.8), encoded by peg.1942.
- 2 H+ + Dianteisopentadecanoylphosphatidylserine <-> CO2 + Dianteisopentadecanoylphosphatidylethanolamine in the cytosol. anteisopentadecanoyl-phosphatidylserine decarboxylase (EC 4.1.1.65), encoded by peg.1941.
- Glycerol-3-phosphate + CDP-1,2-dianteisopentadecanoylglycerol <-> CMP + Dianteisopentadecanoylphosphatidylglycerophosphate in the cytosol. anteisopentadecanoyl-CDPdiacylglycerol:sn-glycerol-3-phosphate 3-phosphatidyltransferase (EC 2.7.8.5), encoded by peg.886.
- H2O + Dianteisopentadecanoylphosphatidylglycerophosphate -> Phosphate + H+ + Dianteisopentadecanoylphosphatidylglycerol in the cytosol. anteisopentadecanoyl-Phosphatidylglycerophosphate phosphohydrolase (EC 3.1.3.27), encoded by peg.226.
- CoA + 15-methyl-hexa-decanoyl-ACP <-> fa11coa + ACP in the cytosol. 15-methyl-hexa-decanoyl-ACP:[acyl-carrier-protein] transferase (EC 2.3.1.0), encoded by peg.1439.
- fa11coa + 1-isoheptadecanoyl-sn-glycerol 3-phosphate -> CoA + 1,2-diisoheptadecanoyl-sn-glycerol 3-phosphate in the cytosol. isoheptadecanoyl-1-acylglycerol-3-phosphate O-acyltransferase (EC 2.3.1.51), encoded by peg.375.
- CTP + 1,2-diisoheptadecanoyl-sn-glycerol 3-phosphate <-> PPi + CDP-1,2-diisoheptadecanoylglycerol in the cytosol. isoheptadecanoyl-phosphatidate cytidylyltransferase (EC 2.7.7.41), encoded by peg.1933.
- Glycerol-3-phosphate + CDP-1,2-diisoheptadecanoylglycerol <-> CMP + Diisoheptadecanoylphosphatidylglycerophosphate in the cytosol. isoheptadecanoyl-CDPdiacylglycerol:sn-glycerol-3-phosphate 3-phosphatidyltransferase (EC 2.7.8.5), encoded by peg.886.
- H2O + Diisoheptadecanoylphosphatidylglycerophosphate -> Phosphate + H+ + Diisoheptadecanoylphosphatidylglycerol in the cytosol. isoheptadecanoyl-Phosphatidylglycerophosphate phosphohydrolase (EC 3.1.3.27), encoded by peg.226.
- L-Serine + CDP-1,2-diisoheptadecanoylglycerol -> CMP + H+ + Diisoheptadecanoylphosphatidylserine in the cytosol. isoheptadecanoyl-CDPdiacylglycerol-serine O-phosphatidyltransferase (EC 2.7.8.8), encoded by peg.1942.
- 2 H+ + Diisoheptadecanoylphosphatidylserine <-> CO2 + Diisoheptadecanoylphosphatidylethanolamine in the cytosol. isoheptadecanoyl-phosphatidylserine decarboxylase (EC 4.1.1.65), encoded by peg.1941.
- ATP + 1,2-Diisoheptadecanoyl-sn-glycerol <-> ADP + 1,2-diisoheptadecanoyl-sn-glycerol 3-phosphate in the cytosol. isoheptadecanoyl-Diacylglycerol kinase (EC 2.7.1.107), encoded by peg.2810.
- Glycerol-3-phosphate + fa11coa -> CoA + 1-isoheptadecanoyl-sn-glycerol 3-phosphate in the cytosol. isoheptadecanoyl-glycerol-3-phosphate O-acyltransferase (EC 2.3.1.15), encoded by peg.1437 and peg.2897.
- CoA + Octodecanoyl-ACP <-> strcoa + ACP in the cytosol. stearyl-ACP:[acyl-carrier-protein] transferase (EC 2.3.1.3), encoded by peg.1439.
- strcoa + 1-octadecanoyl-sn-glycerol 3-phosphate -> CoA + 1,2-dioctadecanoyl-sn-glycerol 3-phosphate in the cytosol. stearoyl-1-acylglycerol-3-phosphate O-acyltransferase (EC 2.3.1.51), encoded by peg.375.
- CTP + 1,2-dioctadecanoyl-sn-glycerol 3-phosphate <-> PPi + CDP-1,2-dioctadecanoylglycerol in the cytosol. CDP-diacylglycerol synthetase (n-C18:0) (EC 2.7.7.41), encoded by peg.1933.
- Glycerol-3-phosphate + CDP-1,2-dioctadecanoylglycerol <-> CMP + Phosphatidylglycerophosphate dioctadecanoyl in the cytosol. Phosphatidylglycerol synthase (n-C18:0) (EC 2.7.8.5), encoded by peg.886.
- H2O + Phosphatidylglycerophosphate dioctadecanoyl -> Phosphate + H+ + Phosphatidylglycerol dioctadecanoyl in the cytosol. phosphatidylglycerol phosphate phosphatase (n-C18:0) (EC 3.1.3.27), encoded by peg.226.
- L-Serine + CDP-1,2-dioctadecanoylglycerol -> CMP + H+ + phosphatidylserine dioctadecanoyl in the cytosol. Phosphatidylserine syntase (n-C18:0) (EC 2.7.8.8), encoded by peg.1942.
- 2 H+ + phosphatidylserine dioctadecanoyl <-> CO2 + phosphatidylethanolamine dioctadecanoyl in the cytosol. Phosphatidylserine decarboxylase (n-C18:0) (EC 4.1.1.65), encoded by peg.1941.
- ATP + 1,2-Diacyl-sn-glycerol dioctadecanoyl <-> ADP + 1,2-dioctadecanoyl-sn-glycerol 3-phosphate in the cytosol. diacylglycerol kinase (n-C18:0) (EC 2.7.1.107), encoded by peg.2810.
- Glycerol-3-phosphate + strcoa -> CoA + 1-octadecanoyl-sn-glycerol 3-phosphate in the cytosol. stearoyl-glycerol-3-phosphate O-acyltransferase (EC 2.3.1.15), encoded by peg.1437 and peg.2897.
- Octadecanoyl-ACP + 1-octadecanoyl-sn-glycerol 3-phosphate -> ACP + 1,2-dioctadecanoyl-sn-glycerol 3-phosphate in the cytosol. 1-octadecanoyl-sn-glycerol 3-phosphate O-acyltransferase (n-C18:0) (EC 2.3.1.51), encoded by peg.375.
- CTP + 1,2-ditetradecanoyl-sn-glycerol 3-phosphate <-> PPi + CDP-1,2-ditetradecanoylglycerol in the cytosol. CDP-diacylglycerol synthetase (n-C14:0) (EC 2.7.7.41), encoded by peg.1933.
- L-Serine + CDP-1,2-ditetradecanoylglycerol -> CMP + H+ + phosphatidylserine ditetradecanoyl in the cytosol. Phosphatidylserine syntase (n-C14:0) (EC 2.7.8.8), encoded by peg.1942.
- 2 H+ + phosphatidylserine ditetradecanoyl <-> CO2 + phosphatidylethanolamine ditetradecanoyl in the cytosol. Phosphatidylserine decarboxylase (n-C14:0) (EC 4.1.1.65), encoded by peg.1941.
- Glycerol-3-phosphate + CDP-1,2-ditetradecanoylglycerol <-> CMP + Phosphatidylglycerophosphate ditetradecanoyl in the cytosol. Phosphatidylglycerol synthase (n-C14:0) (EC 2.7.8.5), encoded by peg.886.
- H2O + Phosphatidylglycerophosphate ditetradecanoyl -> Phosphate + H+ + Phosphatidylglycerol ditetradecanoyl in the cytosol. phosphatidylglycerol phosphate phosphatase (n-C14:0) (EC 3.1.3.27), encoded by peg.226.
- ATP + 1,2-Diacyl-sn-glycerol ditetradecanoyl <-> ADP + 1,2-ditetradecanoyl-sn-glycerol 3-phosphate in the cytosol. diacylglycerol kinase (n-C14:0) (EC 2.7.1.107), encoded by peg.2810.
- Myristoyl-CoA + 1-tetradecanoyl-sn-glycerol 3-phosphate -> CoA + 1,2-ditetradecanoyl-sn-glycerol 3-phosphate in the cytosol. myristoyl-1-acylglycerol-3-phosphate O-acyltransferase (EC 2.3.1.51), encoded by peg.375.
- NADPH + H+ + 5-methyl-3-oxo-hexanoyl-ACP <-> NADP + 5-methyl-3-hydroxy-hexanoyl-ACP in the cytosol. 5-methyl-3-oxo-hexanoyl-ACP:NADP+ oxidoreductase (EC 1.1.1.0), encoded by peg.1440.
- 5-methyl-3-hydroxy-hexanoyl-ACP <-> H2O + 5-methyl-trans-hex-2-enoyl-ACP in the cytosol. 5-methyl-3-hydroxy-hexanoyl-ACP hydro-lyase (EC 4.2.1.0), encoded by peg.2598.
- NADH + H+ + 5-methyl-trans-hex-2-enoyl-ACP -> NAD + 5-methyl-hexanoyl-ACP in the cytosol. 5-methyl-trans-hex-2-enoyl-ACP:NAD+ oxidoreductase (A-specific) (EC 1.3.1.0), encoded by peg.2912.
- H+ + Malonyl-acyl-carrierprotein- + 5-methyl-hexanoyl-ACP -> CO2 + ACP + 7-methyl-3-oxo-octanoyl-ACP in the cytosol. 5-methyl-hexanoyl-ACP:malonyl-[acyl-carrier-protein] C-acyltransferase (decarboxylating) (EC 2.3.1.0), encoded by peg.1438 and peg.1442.
- NADPH + H+ + 7-methyl-3-oxo-octanoyl-ACP <-> NADP + 7-methyl-3-hydroxy-octanoyl-ACP in the cytosol. 7-methyl-3-oxo-octanoyl-ACP:NADP+ oxidoreductase (EC 1.1.1.0), encoded by peg.1440.
- 7-methyl-3-hydroxy-octanoyl-ACP <-> H2O + 7-methyl-trans-oct-2-enoyl-ACP in the cytosol. 7-methyl-3-hydroxy-octanoyl-ACP hydro-lyase (EC 4.2.1.0), encoded by peg.2598.
- NADH + H+ + 7-methyl-trans-oct-2-enoyl-ACP -> NAD + 7-methyl-octanoyl-ACP in the cytosol. 7-methyl-trans-oct-2-enoyl-ACP:NAD+ oxidoreductase (A-specific) (EC 1.3.1.0), encoded by peg.2912.
- H+ + Malonyl-acyl-carrierprotein- + 7-methyl-octanoyl-ACP -> CO2 + ACP + 9-methyl-3-oxo-decanoyl-ACP in the cytosol. 7-methyl-octanoyl-ACP:malonyl-[acyl-carrier-protein] C-acyltransferase (decarboxylating) (EC 2.3.1.0), encoded by peg.1438 and peg.1442.
- NADPH + H+ + 9-methyl-3-oxo-decanoyl-ACP <-> NADP + 9-methyl-3-hydroxy-decanoyl-ACP in the cytosol. 9-methyl-3-oxo-decanoyl-ACP:NADP+ oxidoreductase (EC 1.1.1.0), encoded by peg.1440.
- 9-methyl-3-hydroxy-decanoyl-ACP <-> H2O + 9-methyl-trans-dec-2-enoyl-ACP in the cytosol. 9-methyl-3-hydroxy-decanoyl-ACP hydro-lyase (EC 4.2.1.0), encoded by peg.2598.
- NADH + H+ + 9-methyl-trans-dec-2-enoyl-ACP -> NAD + 9-methyl-decanoyl-ACP in the cytosol. 9-methyl-trans-dec-2-enoyl-ACP:NAD+ oxidoreductase (A-specific) (EC 1.3.1.0), encoded by peg.2912.
- H+ + Malonyl-acyl-carrierprotein- + 9-methyl-decanoyl-ACP -> CO2 + ACP + 11-methyl-3-oxo-dodecanoyl-ACP in the cytosol. 9-methyl-decanoyl-ACP:malonyl-[acyl-carrier-protein] C-acyltransferase (decarboxylating) (EC 2.3.1.0), encoded by peg.1438 and peg.1442.
- NADPH + H+ + 11-methyl-3-oxo-dodecanoyl-ACP <-> NADP + 11-methyl-3-hydroxy-dodecanoyl-ACP in the cytosol. 11-methyl-3-oxo-dodecanoyl-ACP:NADP+ oxidoreductase (EC 1.1.1.0), encoded by peg.1440.
- 11-methyl-3-hydroxy-dodecanoyl-ACP <-> H2O + 11-methyl-trans-dodec-2-enoyl-ACP in the cytosol. 11-methyl-3-hydroxy-dodecanoyl-ACP hydro-lyase (EC 4.2.1.0), encoded by peg.2598.
- NADH + H+ + 11-methyl-trans-dodec-2-enoyl-ACP -> NAD + 11-methyl-dodecanoyl-ACP in the cytosol. 11-methyl-trans-dodec-2-enoyl-ACP:NAD+ oxidoreductase (A-specific) (EC 1.3.1.0), encoded by peg.2912.
- H+ + Malonyl-acyl-carrierprotein- + 11-methyl-dodecanoyl-ACP -> CO2 + ACP + 13-methyl-3-oxo-tetra-decanoyl-ACP in the cytosol. 11-methyl-dodecanoyl-ACP:malonyl-[acyl-carrier-protein] C-acyltransferase (decarboxylating) (EC 2.3.1.0), encoded by peg.1438 and peg.1442.
- NADPH + H+ + 13-methyl-3-oxo-tetra-decanoyl-ACP <-> NADP + 13-methyl-3-hydroxy-tetra-decanoyl-ACP in the cytosol. 13-methyl-3-oxo-tetra-decanoyl-ACP:NADP+ oxidoreductase (EC 1.1.1.0), encoded by peg.1440.
- 13-methyl-3-hydroxy-tetra-decanoyl-ACP <-> H2O + 13-methyl-trans-tetra-dec-2-enoyl-ACP in the cytosol. 13-methyl-3-hydroxy-tetra-decanoyl-ACP hydro-lyase (EC 4.2.1.0), encoded by peg.2598.
- NADH + H+ + 13-methyl-trans-tetra-dec-2-enoyl-ACP -> NAD + 13-methyl-tetra-decanoyl-ACP in the cytosol. 13-methyl-trans-tetra-dec-2-enoyl-ACP:NAD+ oxidoreductase (A-specific) (EC 1.3.1.0), encoded by peg.2912.
- H+ + Malonyl-acyl-carrierprotein- + 13-methyl-tetra-decanoyl-ACP -> CO2 + ACP + 15-methyl-3-oxo-hexa-decanoyl-ACP in the cytosol. 13-methyl-tetra-decanoyl-ACP:malonyl-[acyl-carrier-protein] C-acyltransferase (decarboxylating) (EC 2.3.1.0), encoded by peg.1438 and peg.1442.
- NADPH + H+ + 15-methyl-3-oxo-hexa-decanoyl-ACP <-> NADP + 15-methyl-3-hydroxy-hexa-decanoyl-ACP in the cytosol. 15-methyl-3-oxo-hexa-decanoyl-ACP:NADP+ oxidoreductase (EC 1.1.1.0), encoded by peg.1440.
- 15-methyl-3-hydroxy-hexa-decanoyl-ACP <-> H2O + 15-methyl-trans-hexa-dec-2-enoyl-ACP in the cytosol. 15-methyl-3-hydroxy-hexa-decanoyl-ACP hydro-lyase (EC 4.2.1.0), encoded by peg.2598.
- NADH + H+ + 15-methyl-trans-hexa-dec-2-enoyl-ACP -> NAD + 15-methyl-hexa-decanoyl-ACP in the cytosol. 15-methyl-trans-hexa-dec-2-enoyl-ACP:NAD+ oxidoreductase (A-specific) (EC 1.3.1.0), encoded by peg.2912.
- NADPH + H+ + 4-methyl-3-oxo-hexanoyl-ACP <-> NADP + 4-methyl-3-hydroxy-hexanoyl-ACP in the cytosol. 4-methyl-3-oxo-hexanoyl-ACP:NADP+ oxidoreductase (EC 1.1.1.0), encoded by peg.1440.
- 4-methyl-3-hydroxy-hexanoyl-ACP <-> H2O + 4-methyl-trans-hex-2-enoyl-ACP in the cytosol. 4-methyl-3-hydroxy-hexanoyl-ACP hydro-lyase (EC 4.2.1.0), encoded by peg.2598.
- NADH + H+ + 4-methyl-trans-hex-2-enoyl-ACP -> NAD + 4-methyl-hexanoyl-ACP in the cytosol. 4-methyl-trans-hex-2-enoyl-ACP:NAD+ oxidoreductase (A-specific) (EC 1.3.1.0), encoded by peg.2912.
- H+ + Malonyl-acyl-carrierprotein- + 4-methyl-hexanoyl-ACP -> CO2 + ACP + 6-methyl-3-oxo-octanoyl-ACP in the cytosol. 4-methyl-hexanoyl-ACP:malonyl-[acyl-carrier-protein] C-acyltransferase (decarboxylating) (EC 2.3.1.0), encoded by peg.1438 and peg.1442.
- NADPH + H+ + 6-methyl-3-oxo-octanoyl-ACP <-> NADP + 6-methyl-3-hydroxy-octanoyl-ACP in the cytosol. 6-methyl-3-oxo-octanoyl-ACP:NADP+ oxidoreductase (EC 1.1.1.0), encoded by peg.1440.
- 6-methyl-3-hydroxy-octanoyl-ACP <-> H2O + 6-methyl-trans-oct-2-enoyl-ACP in the cytosol. 6-methyl-3-hydroxy-octanoyl-ACP hydro-lyase (EC 4.2.1.0), encoded by peg.2598.
- NADH + H+ + 6-methyl-trans-oct-2-enoyl-ACP -> NAD + 6-methyl-octanoyl-ACP in the cytosol. 6-methyl-trans-oct-2-enoyl-ACP:NAD+ oxidoreductase (A-specific) (EC 1.3.1.0), encoded by peg.2912.
- H+ + Malonyl-acyl-carrierprotein- + 6-methyl-octanoyl-ACP -> CO2 + ACP + 8-methyl-3-oxo-decanoyl-ACP in the cytosol. 6-methyl-octanoyl-ACP:malonyl-[acyl-carrier-protein] C-acyltransferase (decarboxylating) (EC 2.3.1.0), encoded by peg.1438 and peg.1442.
- NADPH + H+ + 8-methyl-3-oxo-decanoyl-ACP <-> NADP + 8-methyl-3-hydroxy-decanoyl-ACP in the cytosol. 8-methyl-3-oxo-decanoyl-ACP:NADP+ oxidoreductase (EC 1.1.1.0), encoded by peg.1440.
- 8-methyl-3-hydroxy-decanoyl-ACP <-> H2O + 8-methyl-trans-dec-2-enoyl-ACP in the cytosol. 8-methyl-3-hydroxy-decanoyl-ACP hydro-lyase (EC 4.2.1.0), encoded by peg.2598.
- NADH + H+ + 8-methyl-trans-dec-2-enoyl-ACP -> NAD + 8-methyl-decanoyl-ACP in the cytosol. 8-methyl-trans-dec-2-enoyl-ACP:NAD+ oxidoreductase (A-specific) (EC 1.3.1.0), encoded by peg.2912.
- H+ + Malonyl-acyl-carrierprotein- + 8-methyl-decanoyl-ACP -> CO2 + ACP + 10-methyl-3-oxo-dodecanoyl-ACP in the cytosol. 8-methyl-decanoyl-ACP:malonyl-[acyl-carrier-protein] C-acyltransferase (decarboxylating) (EC 2.3.1.0), encoded by peg.1438 and peg.1442.
- NADPH + H+ + 10-methyl-3-oxo-dodecanoyl-ACP <-> NADP + 10-methyl-3-hydroxy-dodecanoyl-ACP in the cytosol. 10-methyl-3-oxo-dodecanoyl-ACP:NADP+ oxidoreductase (EC 1.1.1.0), encoded by peg.1440.
- 10-methyl-3-hydroxy-dodecanoyl-ACP <-> H2O + 10-methyl-trans-dodec-2-enoyl-ACP in the cytosol. 10-methyl-3-hydroxy-dodecanoyl-ACP hydro-lyase (EC 4.2.1.0), encoded by peg.2598.
- NADH + H+ + 10-methyl-trans-dodec-2-enoyl-ACP -> NAD + 10-methyl-dodecanoyl-ACP in the cytosol. 10-methyl-trans-dodec-2-enoyl-ACP:NAD+ oxidoreductase (A-specific) (EC 1.3.1.0), encoded by peg.2912.
- H+ + Malonyl-acyl-carrierprotein- + 10-methyl-dodecanoyl-ACP -> CO2 + ACP + 12-methyl-3-oxo-tetra-decanoyl-ACP in the cytosol. 10-methyl-dodecanoyl-ACP:malonyl-[acyl-carrier-protein] C-acyltransferase (decarboxylating) (EC 2.3.1.0), encoded by peg.1438 and peg.1442.
- NADPH + H+ + 12-methyl-3-oxo-tetra-decanoyl-ACP <-> NADP + 12-methyl-3-hydroxy-tetra-decanoyl-ACP in the cytosol. 12-methyl-3-oxo-tetra-decanoyl-ACP:NADP+ oxidoreductase (EC 1.1.1.0), encoded by peg.1440.
- 12-methyl-3-hydroxy-tetra-decanoyl-ACP <-> H2O + 12-methyl-trans-tetra-dec-2-enoyl-ACP in the cytosol. 12-methyl-3-hydroxy-tetra-decanoyl-ACP hydro-lyase (EC 4.2.1.0), encoded by peg.2598.
- NADH + H+ + 12-methyl-trans-tetra-dec-2-enoyl-ACP -> NAD + 12-methyl-tetra-decanoyl-ACP in the cytosol. 12-methyl-trans-tetra-dec-2-enoyl-ACP:NAD+ oxidoreductase (A-specific) (EC 1.3.1.0), encoded by peg.2912.
- H+ + Malonyl-acyl-carrierprotein- + 12-methyl-tetra-decanoyl-ACP -> CO2 + ACP + 14-methyl-3-oxo-hexa-decanoyl-ACP in the cytosol. 12-methyl-tetra-decanoyl-ACP:malonyl-[acyl-carrier-protein] C-acyltransferase (decarboxylating) (EC 2.3.1.0), encoded by peg.1438 and peg.1442.
- NADPH + H+ + 14-methyl-3-oxo-hexa-decanoyl-ACP <-> NADP + 14-methyl-3-hydroxy-hexa-decanoyl-ACP in the cytosol. 14-methyl-3-oxo-hexa-decanoyl-ACP:NADP+ oxidoreductase (EC 1.1.1.0), encoded by peg.1440.
- 14-methyl-3-hydroxy-hexa-decanoyl-ACP <-> H2O + 14-methyl-trans-hexa-dec-2-enoyl-ACP in the cytosol. 14-methyl-3-hydroxy-hexa-decanoyl-ACP hydro-lyase (EC 4.2.1.0), encoded by peg.2598.